Benzoate degradation in Pantoea sp. (strain At-9b)
Subsystem of Path2Models BMID000000141128, a genome-scale metabolic model of Pantoea sp. (strain At-9b). It holds 20 reactions and 46 genes.
The model assigns no subsystems; reactions are grouped by the KEGG pathway of their KEGG reaction, so a group may be only a fragment of its pathway. Arrows are two-way because the pipeline did not curate directions.

reaction | equation | compartment | EC | gene rule | PMID
(S)-3-Hydroxybutanoyl-CoA hydro-lyase | H2O + crotonoyl-CoA(4-) <=> (S)-3-hydroxybutanoyl-CoA(4-) | intracellular | 4.2.1.-, 4.2.1.116, 4.2.1.17, 4.2.1.55 | Pat9b_0194 or Pat9b_2786 or MetaCyc_GI0L_5526_MONOMER or MetaCyc_GI0L_4293_MONOMER or MetaCyc_GI0L_2118_MONOMER | -
(S)-3-Hydroxybutanoyl-CoA:NADP+ oxidoreductase | H(+) + acetoacetyl-CoA(4-) + NADPH <=> (S)-3-hydroxybutanoyl-CoA(4-) + NADP(+) | intracellular | 1.1.1.157, 1.1.1.35 | Pat9b_0194 or Pat9b_2786 | -
4-carboxy-4-hydroxy-2-oxoadipate oxaloacetate-lyase (pyruvate-forming) | pyruvate + oxaloacetate <=> 2-hydroxy-4-oxobutane-1,2,4-tricarboxylate | intracellular | 4.1.3.17, 4.1.3.- | Pat9b_5775 or MetaCyc_GI0L_4752_MONOMER | -
R04399 | (1E)-4-oxobut-1-ene-1,2,4-tricarboxylate + H2O <=> 2-hydroxy-4-oxobutane-1,2,4-tricarboxylate | intracellular | 4.2.1.-, 4.2.1.83 | Pat9b_5776 | -
4-hydroxy-4-methyl-2-oxoglutarate pyruvate-lyase (pyruvate-forming) | 2 pyruvate <=> 4-hydroxy-4-methyl-2-oxoglutarate(2-) | intracellular | 4.1.3.17 | Pat9b_5775 or MetaCyc_GI0L_4752_MONOMER | -
Succinyl-CoA:acetyl-CoA C-acyltransferase | CoA + 3-oxoadipyl-CoA(5-) <=> acetyl-CoA(4-) + succinyl-CoA(5-) | intracellular | 2.3.1.-, 2.3.1.16, 2.3.1.174 | Pat9b_0193 or Pat9b_2787 | -
acetaldehyde:NAD+ oxidoreductase (CoA-acetylating) | H(+) + NADH(2-) + acetyl-CoA(4-) <=> CoA + acetaldehyde + NAD(+) | intracellular | 1.2.1.10 | Pat9b_2178 or MetaCyc_GI0L_5667_MONOMER or MetaCyc_GI0L_5736_MONOMER or MetaCyc_GI0L_5737_MONOMER or MetaCyc_GI0L_5411_MONOMER or MetaCyc_GI0L_4146_MONOMER or MetaCyc_GI0L_965_MONOMER or MetaCyc_GI0L_1433_MONOMER or MetaCyc_GI0L_1616_MONOMER or MetaCyc_GI0L_1917_MONOMER or MetaCyc_GI0L_2046_MONOMER or MetaCyc_GI0L_2546_MONOMER or MetaCyc_GI0L_2603_MONOMER | -
4-hydroxy-2-oxopentanoate pyruvate-lyase (acetaldehyde-forming) | pyruvate + acetaldehyde <=> 4-hydroxy-2-oxopentanoate | intracellular | 4.1.3.39 | MetaCyc_GI0L_1905_MONOMER | -
R02601 | H2O + 2-Hydroxy-2,4-pentadienoate <=> 4-hydroxy-2-oxopentanoate | intracellular | 4.2.1.-, 4.2.1.80 | MetaCyc_GI0L_1906_MONOMER | -
2-Hydroxymuconate semialdehyde:NAD+ 6-oxidoreductase | 2-Hydroxymuconate semialdehyde + H2O + NAD(+) <=> H(+) + NADH(2-) + (3E)-2-oxohex-3-enedioate | intracellular | 1.2.1.-, 1.2.1.32, 1.2.1.85 | MetaCyc_GI0L_1782_MONOMER | -
R03966 | (3E)-2-oxohex-3-enedioate <=> (3E)-2-oxohex-3-enedioate | intracellular | 5.3.2.-, 5.3.2.6 | Pat9b_4600 or Pat9b_5189 or Pat9b_5469 or MetaCyc_GI0L_5467_MONOMER or MetaCyc_GI0L_4166_MONOMER or MetaCyc_GI0L_4446_MONOMER or MetaCyc_GI0L_587_MONOMER | -
2,3-dihydroxybenzenesulfonate 2,3-dioxygenase | H2O + 2,3-dihydroxybenzenesulfonate + dioxygen <=> 2 H(+) + (3E)-2-oxohex-3-enedioate + HSO(3)(-) | intracellular | 1.13.11.2 | Pat9b_4565 or MetaCyc_GI0L_5432_MONOMER | -
4-Oxalocrotonate carboxy-lyase | H(+) + (3E)-2-oxohex-3-enedioate <=> CO(2) + 2-Hydroxy-2,4-pentadienoate | intracellular | 4.1.1.77 | - | -
2-hydroxymuconate-semialdehyde formylhydrolase | 2-Hydroxymuconate semialdehyde + H2O <=> H(+) + formate + 2-Hydroxy-2,4-pentadienoate | intracellular | 3.7.1.9 | - | -
4-Carboxymuconolactone carboxy-lyase | H(+) + 2-(carboxylatomethyl)-5-oxo-2,5-dihydro-2-furoate(2-) <=> CO(2) + 5-oxo-4,5-dihydro-2-furylacetate | intracellular | 4.1.1.44 | Pat9b_1140 or Pat9b_2543 or Pat9b_5323 or Pat9b_5859 or MetaCyc_GI0L_5700_MONOMER or MetaCyc_GI0L_5372_MONOMER or MetaCyc_GI0L_4300_MONOMER or MetaCyc_GI0L_4449_MONOMER or MetaCyc_GI0L_4836_MONOMER or MetaCyc_GI0L_2604_MONOMER | -
4-carboxymethylbut-3-en-4-olide enol-lactonohydrolase | H2O + 5-oxo-4,5-dihydro-2-furylacetate <=> H(+) + 3-oxoadipate | intracellular | 3.1.1.24 | - | -
Catechol:oxygen 2,3-oxidoreductase (decyclizing) | H(+) + 2-Hydroxymuconate semialdehyde <=> H(+) + catechol + dioxygen | intracellular | 1.13.11.2 | Pat9b_4565 or MetaCyc_GI0L_5432_MONOMER | -
Protocatechuate:oxygen 3,4-oxidoreductase (decyclizing) | 2 H(+) + 3-carboxy-cis,cis-muconate(3-) <=> 3,4-dihydroxybenzoate + dioxygen | intracellular | 1.13.11.3 | - | -
2-Carboxy-2,5-dihydro-5-oxofuran-2-acetate lyase (decyclizing) | H(+) + 3-carboxy-cis,cis-muconate(3-) <=> 2-(carboxylatomethyl)-5-oxo-2,5-dihydro-2-furoate(2-) | intracellular | 5.5.1.2 | - | -
R07839 | (1E)-4-oxobut-1-ene-1,2,4-tricarboxylate <=> (1E)-4-oxobut-1-ene-1,2,4-tricarboxylate | intracellular | 5.3.3.16 | Pat9b_5774 | -